Path2Models BMID000000142777: Fluorobenzoate degradation
Organism: Yersinia pestis bv. Medievalis (strain Harbin 35)
2 reactions and 1 gene.
The model assigns no subsystems; reactions are grouped by the KEGG pathway of their KEGG reaction, so a group may be only a fragment of its pathway. Arrows are two-way because the pipeline did not curate directions.

- H2O + 4-Fluoromuconolactone <-> 2 H(+) + maleylacetate + fluoride in the intracellular. 4-fluoromuconolactone lactonohydrolase (EC 3.1.1.45), encoded by YPC_0452.
- H2O + 5-Fluoromuconolactone <-> 2 H(+) + maleylacetate + fluoride in the intracellular. 5-fluoromuconolactone lactonohydrolase (EC 3.1.1.45), encoded by YPC_0452.